Valine, leucine and isoleucine biosynthesis in Yarrowia lipolytica
Subsystem of v4.1.2 (JBiaggi/GECKO), a genome-scale metabolic model of Yarrowia lipolytica. It holds 32 reactions and 11 genes.

- 39.9625 prot_Q6CAN4 [cytoplasm] + (2S)-2-isopropyl-3-oxosuccinate [mitochondrion] + H+ [mitochondrion] → 4-methyl-2-oxopentanoate [mitochondrion] + CO2 [mitochondrion]. 2-oxo-4-methyl-3-carboxypentanoate decarboxylation (EC 2.6.1.42), encoded by YALI0D01265g. Reaction included due to orthology and bidirectional BLAST with S. cerevisiae gene, added by getModelFromHomology
- 0.0110036 prot_Q6CAN4 [cytoplasm] + 4-methyl-2-oxopentanoate [mitochondrion] + L-glutamate [mitochondrion] → 2-oxoglutarate [mitochondrion] + L-leucine [mitochondrion]. leucine transaminase (reversible) (EC 2.6.1.42), encoded by YALI0D01265g. PMID 8798704. Reaction included due to orthology and bidirectional BLAST with S. cerevisiae gene, added by getModelFromHomology
- 0.0110036 prot_Q6CAN4 [cytoplasm] + 2-oxoglutarate [mitochondrion] + L-isoleucine [mitochondrion] → (S)-3-methyl-2-oxopentanoate [mitochondrion] + L-glutamate [mitochondrion]. isoleucine transaminase (EC 2.6.1.42), encoded by YALI0D01265g. PMID 8798704. Reaction included due to orthology and bidirectional BLAST with S. cerevisiae gene, added by getModelFromHomology
- 0.0110036 prot_Q6CAN4 [cytoplasm] + (S)-3-methyl-2-oxopentanoate [mitochondrion] + L-glutamate [mitochondrion] → 2-oxoglutarate [mitochondrion] + L-isoleucine [mitochondrion]. isoleucine transaminase (reversible) (EC 2.6.1.42), encoded by YALI0D01265g. PMID 8798704. Reaction included due to orthology and bidirectional BLAST with S. cerevisiae gene, added by getModelFromHomology
- 0.0131725 prot_Q6CAN4 [cytoplasm] + 2-oxoglutarate [mitochondrion] + L-leucine [mitochondrion] → 4-methyl-2-oxopentanoate [mitochondrion] + L-glutamate [mitochondrion]. leucine transaminase (EC 2.6.1.42), encoded by YALI0D01265g. PMID 8798704. Reaction included due to orthology and bidirectional BLAST with S. cerevisiae gene, added by getModelFromHomology
- 0.0110036 prot_Q6CAN4 [cytoplasm] + 3-methyl-2-oxobutanoate [mitochondrion] + L-glutamate [mitochondrion] → 2-oxoglutarate [mitochondrion] + L-valine [mitochondrion]. valine transaminase, mitochondiral (reversible) (EC 2.6.1.42), encoded by YALI0D01265g. PMID 9748245. Reaction included due to orthology and bidirectional BLAST with S. cerevisiae gene, added by getModelFromHomology
- 0.0095703 prot_Q6CAN4 [cytoplasm] + 2-oxoglutarate [mitochondrion] + L-valine [mitochondrion] → 3-methyl-2-oxobutanoate [mitochondrion] + L-glutamate [mitochondrion]. valine transaminase, mitochondiral (EC 2.6.1.42), encoded by YALI0D01265g. PMID 9748245. Reaction included due to orthology and bidirectional BLAST with S. cerevisiae gene, added by getModelFromHomology
- 1.28896 prot_Q6CFF6 [cytoplasm] + 3-methyl-2-oxobutanoate [mitochondrion] + acetyl-CoA [mitochondrion] + H2O [mitochondrion] → 2-isopropylmalate [mitochondrion] + CoA [mitochondrion] + H+ [mitochondrion]. 2-isopropylmalate synthase (EC 2.3.3.13), encoded by YALI0B07447g. PMID 6090272. Reaction included due to bidirectional BLAST with S. cerevisiae gene, added by getModelFromHomology
- 0.169605 prot_Q6CDI5 [cytoplasm] + H+ [mitochondrion] + 2 pyruvate [mitochondrion] → 2-acetyllactic acid [mitochondrion] + CO2 [mitochondrion]. acetolactate synthase (EC 2.2.1.6), encoded by YALI0C00253g. PMID 8972574. Reaction included due to orthology and bidirectional BLAST with S. cerevisiae gene, added by getModelFromHomology, manual curated grRules
- 3.2196 prot_Q6CAF8 [cytoplasm] + 2-acetyllactic acid [mitochondrion] + H+ [mitochondrion] + NADPH [mitochondrion] → (R)-2,3-dihydroxy-3-methylbutanoate [mitochondrion] + NADP(+) [mitochondrion]. acetohydroxy acid isomeroreductase (EC 1.1.1.86), encoded by YALI0D03135g. PMID 8972574. Reaction included due to orthology and bidirectional BLAST with S. cerevisiae gene, added by getModelFromHomology
- 1.64528 prot_Q6CAY2 [cytoplasm] + (R)-2,3-dihydroxy-3-methylbutanoate [mitochondrion] → 3-methyl-2-oxobutanoate [mitochondrion] + H2O [mitochondrion]. dihydroxy-acid dehydratase (2,3-dihydroxy-3-methylbutanoate) (EC 4.2.1.9), encoded by YALI0C23408g. PMID 14576278. Reaction included due to orthology and bidirectional BLAST with S. cerevisiae gene, added by getModelFromHomology
- 0.0731221 prot_Q6CCG2 [cytoplasm] + 0.169605 prot_Q6CDI5 [cytoplasm] + H+ [mitochondrion] + 2 pyruvate [mitochondrion] → 2-acetyllactic acid [mitochondrion] + CO2 [mitochondrion]. acetolactate synthase (EC 2.2.1.6), encoded by YALI0C09636g and YALI0C00253g. PMID 8972574. Reaction included due to orthology and bidirectional BLAST with S. cerevisiae gene, added by getModelFromHomology, manual curated grRules
- 0.0165114 prot_Q6C6D8 + L-serine → ammonium + pyruvate in the cytoplasm. L-serine deaminase (EC 4.3.1.17, 4.3.1.19), encoded by YALI0E10307g. PMID 2194168. Reaction included due to bidirectional BLAST with S. cerevisiae gene, added by getModelFromHomology
- 0.919921 prot_Q6C6D8 + L-threonine → 2-oxobutanoate + ammonium in the cytoplasm. L-threonine deaminase (EC 4.3.1.17, 4.3.1.19), encoded by YALI0E10307g. PMID 1628804. Reaction included due to bidirectional BLAST with S. cerevisiae gene, added by getModelFromHomology
- 1.85515 prot_Q6CAI4 [cytoplasm] + L-threonine [mitochondrion] → 2-oxobutanoate [mitochondrion] + ammonium [mitochondrion]. L-threonine deaminase (EC 4.3.1.19), encoded by YALI0D02497g. PMID 3289762. Reaction included due to orthology and bidirectional BLAST with S. cerevisiae gene, added by getModelFromHomology
- 0.169605 prot_Q6CDI5 [cytoplasm] + 2-oxobutanoate [mitochondrion] + H+ [mitochondrion] + pyruvate [mitochondrion] → (S)-2-acetyl-2-hydroxybutanoate [mitochondrion] + CO2 [mitochondrion]. 2-aceto-2-hydroxybutanoate synthase (EC 2.2.1.6), encoded by YALI0C00253g. PMID 8972574. Reaction included due to orthology and bidirectional BLAST with S. cerevisiae gene, added by getModelFromHomology, manual curated grRules
- 12.517 prot_Q6CAF8 [cytoplasm] + (S)-2-acetyl-2-hydroxybutanoate [mitochondrion] + H+ [mitochondrion] + NADPH [mitochondrion] → (2R,3R)-2,3-dihydroxy-3-methylpentanoate [mitochondrion] + NADP(+) [mitochondrion]. ketol-acid reductoisomerase (2-aceto-2-hydroxybutanoate) (EC 1.1.1.86), encoded by YALI0D03135g. PMID 3027658. Reaction included due to orthology and bidirectional BLAST with S. cerevisiae gene, added by getModelFromHomology
- 1.64528 prot_Q6CAY2 [cytoplasm] + (2R,3R)-2,3-dihydroxy-3-methylpentanoate [mitochondrion] → (S)-3-methyl-2-oxopentanoate [mitochondrion] + H2O [mitochondrion]. dihydroxy-acid dehydratase (2,3-dihydroxy-3-methylpentanoate) (EC 4.2.1.9), encoded by YALI0C23408g. PMID 14576278. Reaction included due to orthology and bidirectional BLAST with S. cerevisiae gene, added by getModelFromHomology
- 0.0731221 prot_Q6CCG2 [cytoplasm] + 0.169605 prot_Q6CDI5 [cytoplasm] + 2-oxobutanoate [mitochondrion] + H+ [mitochondrion] + pyruvate [mitochondrion] → (S)-2-acetyl-2-hydroxybutanoate [mitochondrion] + CO2 [mitochondrion]. 2-aceto-2-hydroxybutanoate synthase (EC 2.2.1.6), encoded by YALI0C09636g and YALI0C00253g. PMID 8972574. Reaction included due to orthology and bidirectional BLAST with S. cerevisiae gene, added by getModelFromHomology, manual curated grRules
- 0.313507 prot_Q6CG29 + 2-isopropylmaleic acid + H2O → 2-isopropylmalate in the cytoplasm. 2-isopropylmalate hydratase (EC 4.2.1.33), encoded by YALI0B01364g. PMID 3071717. Reaction included due to orthology and bidirectional BLAST with S. cerevisiae gene, added by getModelFromHomology
- 3.12666 prot_Q6CG29 + 2-isopropylmalate → 2-isopropylmaleic acid + H2O in the cytoplasm. 2-isopropylmalate hydratase (reversible) (EC 4.2.1.33), encoded by YALI0B01364g. PMID 3071717. Reaction included due to orthology and bidirectional BLAST with S. cerevisiae gene, added by getModelFromHomology
- 0.313507 prot_Q6CG29 + 2-isopropylmaleic acid + H2O → (2R,3S)-3-isopropylmalate in the cytoplasm. 3-isopropylmalate dehydratase (reversible) (EC 4.2.1.33), encoded by YALI0B01364g. PMID 3071717. Reaction included due to orthology and bidirectional BLAST with S. cerevisiae gene, added by getModelFromHomology
- 1.43323 prot_Q6CG29 + (2R,3S)-3-isopropylmalate → 2-isopropylmaleic acid + H2O in the cytoplasm. 3-isopropylmalate dehydratase (EC 4.2.1.33), encoded by YALI0B01364g. PMID 3071717. Reaction included due to orthology and bidirectional BLAST with S. cerevisiae gene, added by getModelFromHomology
- 0.301104 prot_P18120 + (2R,3S)-3-isopropylmalate + NAD → (2S)-2-isopropyl-3-oxosuccinate + H+ + NADH in the cytoplasm. 3-isopropylmalate dehydrogenase (EC 1.1.1.85), encoded by YALI0C00407g. PMID 6297759. Identified by MENECO to produce biomass components
- 0.666667 prot_Q6C120 + (2S)-2-isopropyl-3-oxosuccinate + H+ → 4-methyl-2-oxopentanoate + CO2 in the cytoplasm. 2-oxo-4-methyl-3-carboxypentanoate decarboxylation (EC 2.6.1.42), encoded by YALI0F19910g. Reaction included due to orthology and bidirectional BLAST with S. cerevisiae gene, added by getModelFromHomology
- 0.0105721 prot_Q6C120 + 4-methyl-2-oxopentanoate + L-glutamate → 2-oxoglutarate + L-leucine in the cytoplasm. leucine transaminase (reversible) (EC 2.6.1.42), encoded by YALI0F19910g. PMID 9748245. Reaction included due to orthology and bidirectional BLAST with S. cerevisiae gene, added by getModelFromHomology
- 0.0105721 prot_Q6C120 + 2-oxoglutarate + L-isoleucine → (S)-3-methyl-2-oxopentanoate + L-glutamate in the cytoplasm. isoleucine transaminase (EC 2.6.1.42), encoded by YALI0F19910g. PMID 8798704. Reaction included due to orthology and bidirectional BLAST with S. cerevisiae gene, added by getModelFromHomology
- 0.0105721 prot_Q6C120 + (S)-3-methyl-2-oxopentanoate + L-glutamate → 2-oxoglutarate + L-isoleucine in the cytoplasm. isoleucine transaminase (reversible) (EC 2.6.1.42), encoded by YALI0F19910g. PMID 8798704. Reaction included due to orthology and bidirectional BLAST with S. cerevisiae gene, added by getModelFromHomology
- 0.0126559 prot_Q6C120 + 2-oxoglutarate + L-leucine → 4-methyl-2-oxopentanoate + L-glutamate in the cytoplasm. leucine transaminase (EC 2.6.1.42), encoded by YALI0F19910g. PMID 9748245. Reaction included due to orthology and bidirectional BLAST with S. cerevisiae gene, added by getModelFromHomology
- 0.0105721 prot_Q6C120 + 3-methyl-2-oxobutanoate + L-glutamate → 2-oxoglutarate + L-valine in the cytoplasm. valine transaminase (reversible) (EC 2.6.1.42), encoded by YALI0F19910g. PMID 9748245. Reaction included due to orthology and bidirectional BLAST with S. cerevisiae gene, added by getModelFromHomology
- 0.00919498 prot_Q6C120 + 2-oxoglutarate + L-valine → 3-methyl-2-oxobutanoate + L-glutamate in the cytoplasm. valine transaminase (EC 2.6.1.42), encoded by YALI0F19910g. PMID 9748245. Reaction included due to orthology and bidirectional BLAST with S. cerevisiae gene, added by getModelFromHomology
- 1.28896 prot_Q6CFF6 + 3-methyl-2-oxobutanoate + acetyl-CoA + H2O → 2-isopropylmalate + CoA + H+ in the cytoplasm. 2-isopropylmalate synthase (EC 2.3.3.13), encoded by YALI0B07447g. PMID 6090272. Reaction included due to bidirectional BLAST with S. cerevisiae gene, added by getModelFromHomology